AGORA2 Blautia torques ERR1204060: Cholesterol metabolism
Organism: Blautia torques ERR1204060
4 reactions and 3 genes.

reaction | equation | compartment | EC | gene rule | PMID
DMATT: Dimethylallyltranstransferase | Dimethylallyl diphosphate + Isopentenyl diphosphate => Geranyl diphosphate + Diphosphate | cytosol | 2.5.1.1 | unknown genes and ERR1204060.contigs.RAST.CDS.1549 and unknown gene | -
GRTT: Geranyltranstransferase | Geranyl diphosphate + Isopentenyl diphosphate => Farnesyl diphosphate + Diphosphate | cytosol | 2.5.1.10 | ERR1204060.contigs.RAST.CDS.1549 and unknown genes | -
FRTT: Farnesyltranstransferase | Farnesyl diphosphate + Isopentenyl diphosphate => 2-trans,6-trans,10-trans-geranylgeranyl diphosphate(3-) + Diphosphate | cytosol | 2.5.1.29 | ERR1204060.contigs.RAST.CDS.673 | -
FT: Farnesyltranstransferase (Trans, Trans, Cis-Geranylgeranyl Diphosphate-Generating) | Farnesyl diphosphate + Isopentenyl diphosphate => Diphosphate + trans,trans,cis-Geranylgeranyl diphosphate | cytosol | 2.5.1.- | ERR1204060.contigs.RAST.CDS.2000 | -

Genes: ERR1204060.contigs.RAST.CDS.1549, ERR1204060.contigs.RAST.CDS.673, ERR1204060.contigs.RAST.CDS.2000